Galactose metabolism in Homo sapiens
Subsystem of blankName (QuantitativeBiology/ai-hackathon-humangem), a genome-scale metabolic model of Homo sapiens. It holds 21 reactions and 26 genes.

1. MAR04130, EC 2.7.1.6
   ATP + galactose -> ADP + alpha-D-galactose-1-phosphate + H+  (cytosol)
   Genes: GALK1 or GALK2

2. UDP-glucose:alpha-D-galactose-1-phosphate uridylyltransferase, EC 2.7.7.12
   glucose-1-phosphate + UDP-galactose <-> alpha-D-galactose-1-phosphate + UDP-glucose  (cytosol)
   Genes: GALT

3. UTP:alpha-D-galactose-1-phosphate uridylyltransferase, EC 2.7.7.12
   alpha-D-galactose-1-phosphate + H+ + UTP -> PPi + UDP-galactose  (cytosol)
   Genes: GALT

4. UDP-glucose 4-epimerase, EC 5.1.3.2
   UDP-galactose <-> UDP-glucose  (cytosol)
   Genes: GALE
   Evidence: PMID 191453, 845161

5. UDP-glucose:alpha-D-galactose-1-phosphate uridylyltransferase, EC 2.7.7.12
   galactose-1-phosphate + UDP-glucose -> glucose-1-phosphate + UDP-galactose  (cytosol)
   Genes: GALT
   Evidence: PMID 10993714

6. UTP:alpha-D-glucose-1-phosphate uridylyltransferase, EC 2.7.7.9
   glucose-1-phosphate + H+ + UTP -> PPi + UDP-glucose  (cytosol)
   Genes: UGP2
   Evidence: PMID 223665, 4433565, 4436332, 6318818, 6320876, 8612650

7. sucrose glucohydrolase, EC 3.2.1.10, 3.2.1.20, 3.2.1.48
   H2O + sucrose -> fructose + glucose  (extracellular)
   Genes: SI or GAA or GANC or MGAM
   Evidence: PMID 12055199

8. 3-Ketolactose galactohydrolase, EC 3.2.1.23
   3-keto-beta-D-galactose + glucose <-> 3-ketolactose + H2O  (extracellular)
   Genes: LCT and GLB1L and GLB1 and TMPPE
   Evidence: PMID 3109378

9. Lactose:(acceptor) 3-oxidoreductase, EC 1.1.99.13
   lactose + NAD+ <-> 3-ketolactose + H+ + NADH  (extracellular)

10. ATP:alpha-D-galactose 1-phosphotransferase, EC 2.7.1.6
   ATP + galactose -> ADP + galactose-1-phosphate + H+  (cytosol)
   Genes: GALK1 or GALK2 or FAM227B
   Evidence: PMID 8908517

11. Lactose galactohydrolase, EC 3.2.1.23, 3.2.1.108
   H2O + lactose -> galactose + glucose  (extracellular)
   Genes: LCT and GLB1L and GLB1 and TMPPE
   Evidence: PMID 6786877

12. Galactosylglycerol galactohydrolase, EC 3.2.1.22, 3.2.1.23
   galactosylglycerol + H2O -> galactose + glycerol  (extracellular)
   Genes: GLA or GLB1 or RPL36A
   Evidence: PMID 3569296

13. UDP-alpha-D-galactose:D-glucose 4-beta-D-galactosyltransferase, EC 2.4.1.22
   glucose + UDP-galactose -> H+ + lactose + UDP  (Golgi apparatus)
   Genes: B4GALT1 or B4GALT2 or LALBA

14. ATP:D-tagatose 6-phosphotransferase, EC 2.7.1.3
   ATP + D-tagatose -> ADP + D-tagatose-6-phosphate + H+  (cytosol)
   Genes: KHK
   Evidence: PMID 33715524

15. MAR08762, EC 4.1.2.13
   D-tagatose-6-phosphate <-> DHAP + glyceraldehyde  (cytosol)
   Genes: ALDOC or ALDOB or ALDOA
   Evidence: PMID 33715524

16. D-Tagatose 1-Phosphate D-Glyceraldehyde-3-Phosphate-Lyase, EC 4.1.2.13
   D-Tagatose 1-Phosphate <-> DHAP + glyceraldehyde  (cytosol)
   Genes: ALDOB
   Evidence: PMID 33715524

17. MAR08764, EC 3.2.1.108
   H2O + lactose -> galactose + glucose  (lysosome)
   Genes: LCT

18. galactitol:NADP+ 1-oxidoreductase, EC 1.1.1.21
   galactose + H+ + NADPH <-> galactitol + NADP+  (cytosol)
   Genes: AKR1B1 or AKR1B10

19. Ketohexokinase (D-Tagatose), EC 2.7.1.3
   ATP + D-tagatose -> ADP + H+ + D-Tagatose 1-Phosphate  (cytosol)
   Genes: KHK
   Evidence: PMID 33715524

20. MAR20033, EC 5.1.3.3
   galactose -> beta-D-galactose  (nucleus)
   Genes: GALM

21. MAR20034, EC 5.1.3.3
   galactose -> beta-D-galactose  (cytosol)
   Genes: GALM

Genes: UGP2, GALE, GALK1, GALK2, GALT, SI, GAA, GANC, MGAM, FAM227B, LCT, GLB1L, GLB1, TMPPE, GLA, RPL36A, B4GALT1, B4GALT2, LALBA, KHK, ALDOC, ALDOB, ALDOA, AKR1B1, AKR1B10, GALM